Reactions with no subsystem in Erwinia amylovora (strain CFBP1430) (part 2 of 5)
Subsystem of Path2Models BMID000000140828, a genome-scale metabolic model of Erwinia amylovora (strain CFBP1430). It holds 787 reactions and 481 genes.

153. MNXR63889_i
   H(+) + ADP + 3-(3-sn-phosphatidyl)-sn-glycerol 1-phosphate <=> ATP + sn-glycerol 3-phosphate(2-)  (intracellular)
   Genes: MetaCyc_GCM3_2324_MONOMER

154. Glycerophosphodiester glycerophosphohydrolase, EC 3.1.4.46
   H2O + glycerol 1-phosphodiester <=> H(+) + sn-glycerol 3-phosphate(2-) + a primary alcohol  (intracellular)
   Genes: MetaCyc_GCM3_3548_MONOMER

155. alcohol:azurin oxidoreductase, EC 1.1.9.1
   a primary alcohol + an oxidized azurin <=> aldehyde + a reduced azurin  (intracellular)
   Genes: MetaCyc_GCM3_307_MONOMER or MetaCyc_GCM3_1096_MONOMER or MetaCyc_GCM3_1993_MONOMER or MetaCyc_GCM3_2250_MONOMER or MetaCyc_GCM3_2347_MONOMER or MetaCyc_GCM3_3700_MONOMER

156. MNXR37386_i, EC 1.1.2.7
   2 an oxidized cytochrome cL + a primary alcohol <=> 2 a reduced cytochrome cL + aldehyde  (intracellular)
   Genes: MetaCyc_GCM3_307_MONOMER or MetaCyc_GCM3_1096_MONOMER or MetaCyc_GCM3_1993_MONOMER or MetaCyc_GCM3_2250_MONOMER or MetaCyc_GCM3_2347_MONOMER or MetaCyc_GCM3_3700_MONOMER

157. 2-oxo-acid carboxy-lyase (aldehyde-forming), EC 4.1.1.1
   H(+) + a 2-oxocarboxylate <=> CO(2) + aldehyde  (intracellular)
   Genes: MetaCyc_GCM3_2524_MONOMER

158. MNXR20389_i, EC 1.4.4.2
   glycine + a [glycine-cleavage complex H protein] N6-lipoyl-L-lysine <=> a [glycine-cleavage complex H protein] N6-aminomethyldihydrolipoyl-L-lysine + CO(2)  (intracellular)

159. R03758, EC 1.1.1.103
   2 H(+) + L-2-amino-3-oxobutanoate <=> ammonioacetone + CO(2)  (intracellular)

160. MNXR37881_i, EC 2.3.1.41
   CO(2) + a 3-oxo-octanoyl-[acp] + holo-[acyl-carrier protein] <=> a malonyl-[acp] + a hexanoyl-[acp]  (intracellular)

161. MNXR62017_i, EC 2.3.1.39
   H(+) + holo-[acyl-carrier protein] + malonyl-CoA <=> CoA + a malonyl-[acp]  (intracellular)
   Genes: MetaCyc_GCM3_1527_MONOMER

162. MNXR37315_i, EC 2.3.1.41
   a 3-oxo-cis-Δ7-tetradecenoyl-[acp] + CO(2) + holo-[acyl-carrier protein] <=> a cis-Δ5-dodecenoyl-[acp] + a malonyl-[acp]  (intracellular)

163. MNXR24132_i, EC 1.3.1.10
   H(+) + a trans-Δ3-cis-Δ5-dodecenoyl-[acp] + NADPH <=> a cis-Δ5-dodecenoyl-[acp] + NADP(+)  (intracellular)

164. MNXR62701_i
   H(+) + NADPH + selenodiglutathione(2-) <=> H(+) + NADP(+) + glutathione + glutathioselenol(1-)  (intracellular)

165. MNXR62703_i
   H(+) + NADPH + glutathioselenol(1-) <=> NADP(+) + glutathione + hydrogen selenide  (intracellular)

166. MNXR63158_i, EC 2.5.1.18
   glutathione + 4-hydroxynon-2-enal <=> 4-hydroxy-2-nonenal-glutathione conjugate  (intracellular)
   Genes: MetaCyc_GCM3_1761_MONOMER or MetaCyc_GCM3_3351_MONOMER

167. MNXR63159_i, EC 3.4.19.9
   H2O + 4-hydroxy-2-nonenal-glutathione conjugate <=> L-glutamate + 4-hydroxy-2-nonenal-[Cys-Gly] conjugate  (intracellular)

168. dTDP-4-amino-4,6-dideoxy-D-galactose:2-oxoglutarate aminotransferase, EC 2.6.1.-, 2.6.1.59
   dTDP-4-amino-4,6-dideoxy-D-galactose + 2-oxoglutarate <=> dTDP-4-dehydro-6-deoxy-alpha-D-glucose + L-glutamate  (intracellular)
   Genes: MetaCyc_GCM3_185_MONOMER

169. MNXR35949_i, EC 3.4.19.9
   H2O + a glutathione-toxin conjugate <=> a [Cys-Gly]-S-conjugate + L-glutamate  (intracellular)
   Genes: MetaCyc_GCM3_522_MONOMER or MetaCyc_GCM3_898_MONOMER or MetaCyc_GCM3_3546_MONOMER

170. L-Lysine:2-oxoglutarate 6-aminotransferase, EC 2.6.1.36
   2-oxoglutarate + L-lysinium(1+) <=> allysine zwitterion + L-glutamate  (intracellular)
   Genes: MetaCyc_GCM3_3485_MONOMER

171. MNXR20655_i, EC 1.8.4.-
   2 glutathione + an oxidized glutaredoxin <=> glutathione disulfide(2-) + a reduced glutaredoxin  (intracellular)

172. MNXR62674_i, EC 1.8.4.9
   3 H(+) + selenous acid + AMP + glutathione disulfide(2-) <=> 2 H(+) + adenosine 5'-phosphoselenate + 2 glutathione  (intracellular)

173. MNXR61974_i, EC 2.5.1.18
   H(+) + 2,4-dinitrophenyl-S-glutathione + Cl(-) <=> 1-chloro-2,4-dinitrobenzene + glutathione  (intracellular)
   Genes: MetaCyc_GCM3_1761_MONOMER or MetaCyc_GCM3_3351_MONOMER

174. MNXR20437_i, EC 2.5.1.18
   glutathione + RX <=> HX + a glutathione-toxin conjugate  (intracellular)
   Genes: MetaCyc_GCM3_1761_MONOMER or MetaCyc_GCM3_3351_MONOMER

175. MNXR23095_i
   glutathione + intracellular S0 <=> S-sulfanylglutathionate(1-)  (intracellular)

176. MNXR37333_i
   2 H(+) + 2 S-sulfanylglutathionate(1-) <=> bisorganyltrisulfane + hydrogen sulfide  (intracellular)

177. MNXR37478_i
   a DsrC protein with an intramolecular disulfide bond + hydrogen sulfide <=> [DsrC] persulfide  (intracellular)

178. MNXR21810_i
   a DsrEFH complex + [DsrC] persulfide <=> [DsrEFH complex] persulfide + a DsrC sulfur carrier protein  (intracellular)

179. MNXR37480_i
   a DsrEFH complex + a perthiol <=> [DsrEFH complex] persulfide + holo-[acyl-carrier protein]  (intracellular)

180. MNXR37479_i
   intracellular S0 + holo-[acyl-carrier protein] <=> a perthiol + intracellular S0  (intracellular)

181. MNXR38007_i, EC 2.3.1.51
   1-palmitoyl-sn-glycerol 3-phosphate + a palmitoyl-[acp] <=> dipalmitoyl phosphatidate + holo-[acyl-carrier protein]  (intracellular)

182. MNXR38095_i, EC 2.3.1.129
   UDP-N-acetyl-alpha-D-glucosamine(2-) + an (3R)-3-hydroxymyristoyl-[acp] <=> UDP-3-O-[(3R)-3-hydroxytetradecanoyl]-N-acetyl-alpha-D-glucosamine + holo-[acyl-carrier protein]  (intracellular)

183. MNXR38093_i, EC 2.3.1.191
   H(+) + UDP-2,3-bis(3-hydroxytetradecanoyl)-D-glucosamine(2-) + holo-[acyl-carrier protein] <=> UDP-3-O-[(3R)-3-hydroxytetradecanoyl]-D-glucosamine(1-) + an (3R)-3-hydroxymyristoyl-[acp]  (intracellular)
   Genes: MetaCyc_GCM3_2812_MONOMER

184. MNXR23879_i, EC 4.2.1.59
   H2O + a trans tetradec-2-enoyl-[acp] <=> an (3R)-3-hydroxymyristoyl-[acp]  (intracellular)
   Genes: MetaCyc_GCM3_2811_MONOMER

185. MNXR23878_i, EC 1.1.1.100
   H(+) + NADPH + a 3-oxo-myristoyl-[acp] <=> NADP(+) + an (3R)-3-hydroxymyristoyl-[acp]  (intracellular)
   Genes: MetaCyc_GCM3_1528_MONOMER

186. NADP+:L-tyrosine oxidoreductase (iodinating), EC 1.22.1.1
   H(+) + 3,5-diiodo-L-tyrosinate(1-) + NADPH <=> iodide + NADP(+) + 3-iodo-L-tyrosine  (intracellular)
   Genes: MetaCyc_GCM3_2175_MONOMER

187. NADP+:L-tyrosine oxidoreductase (iodinating), EC 1.22.1.1
   iodide + NADP(+) + L-tyrosine zwitterion <=> NADPH + 3-iodo-L-tyrosine  (intracellular)

188. iodotyrosine deiodinase, EC 1.22.1.1
   H(+) + 3,5-diiodo-L-tyrosinate(1-) + 2 NADPH <=> 2 iodide + 2 NADP(+) + L-tyrosine zwitterion  (intracellular)
   Genes: MetaCyc_GCM3_2175_MONOMER

189. 5,6,7,8-tetrahydropteridine:NADP+ oxidoreductase, EC 1.5.1.34
   H(+) + 6,7-dihydropteridine + NADPH <=> 5,6,7,8-tetrahydropteridine + NADP(+)  (intracellular)
   Genes: MetaCyc_GCM3_1354_MONOMER

190. MNXR20718_i, EC 1.-.-.-
   an oxidized nitroaromatic compound + NADPH <=> a reduced nitroaromatic compound + NADP(+)  (intracellular)
   Genes: MetaCyc_GCM3_1354_MONOMER

191. RXN-14023
   glycolaldehyde + H(+) + NADPH <=> ethylene glycol + NADP(+)  (intracellular)
   Genes: MetaCyc_GCM3_3784_MONOMER or MetaCyc_GCM3_2164_MONOMER

192. MNXR62516_i, EC 1.2.1.-
   H(+) + H(+) + apo-4'-lycopenoate + NADPH <=> apo-4'-lycopenal + H2O + NADP(+)  (intracellular)
   Genes: MetaCyc_GCM3_3784_MONOMER or MetaCyc_GCM3_2164_MONOMER

193. RXN0-7020
   2-dehydro-L-idonate + NADP(+) <=> 2,5-didehydro-D-gluconate + NADPH + H(+)  (intracellular)
   Genes: MetaCyc_GCM3_492_MONOMER

194. MNXR22677_i
   H(+) + N-acetyl-L-2-aminoadipate 6-phosphate + NADPH <=> N-acetyl-L-2-aminoadipate semialdehyde + NADP(+) + phosphate  (intracellular)
   Genes: MetaCyc_GCM3_1607_MONOMER

195. MNXR27149_i, EC 1.1.1.-
   H(+) + 3-keto-beta-D-galactose + NADPH <=> beta-D-galactose + NADP(+)  (intracellular)

196. MNXR8754_i, EC 5.1.3.3, 5.1.3.-
   beta-D-galactose <=> alpha-D-galactose  (intracellular)
   Genes: MetaCyc_GCM3_1243_MONOMER

197. MNXR20373_i, EC 2.7.1.6
   H(+) + alpha-D-galactose 1-phosphate(2-) + ADP <=> ATP + alpha-D-galactose  (intracellular)
   Genes: MetaCyc_GCM3_1244_MONOMER

198. MNXR22117_i, EC 3.2.1.23
   H2O + XLXG xyloglucan oligosaccharide <=> beta-D-galactose + XXXG xyloglucan oligosaccharide  (intracellular)
   Genes: MetaCyc_GCM3_949_MONOMER or MetaCyc_GCM3_954_MONOMER

199. MNXR22118_i, EC 3.2.1.23
   2 H2O + XLLG xyloglucan oligosaccharide <=> 2 beta-D-galactose + XXXG xyloglucan oligosaccharide  (intracellular)
   Genes: MetaCyc_GCM3_949_MONOMER or MetaCyc_GCM3_954_MONOMER

200. MNXR61892_i, EC 3.2.1.108, 3.2.1.23
   H2O + alpha-lactose <=> beta-D-glucose + beta-D-galactose  (intracellular)
   Genes: MetaCyc_GCM3_949_MONOMER or MetaCyc_GCM3_954_MONOMER

201. MNXR19791_i, EC 3.2.1.74
   beta-D-glucose + a 1,4-β-D-glucan <=> a 1,4-β-D-glucan  (intracellular)
   Genes: MetaCyc_GCM3_524_MONOMER

202. MNXR61898_i, EC 2.4.1.29
   GDP(2-) + a 1,4-β-D-glucan <=> cellulose + GDP-D-glucose  (intracellular)
   Genes: MetaCyc_GCM3_3672_MONOMER

203. MNXR61899_i, EC 2.4.1.12
   cellulose + UDP <=> cellulose + UDP-D-glucose(2-)  (intracellular)
   Genes: MetaCyc_GCM3_3671_MONOMER or MetaCyc_GCM3_3672_MONOMER

204. MNXR49662_i, EC 3.2.1.4
   cellodextrin <=> cellulose + H2O  (intracellular)
   Genes: MetaCyc_GCM3_3668_MONOMER

205. MNXR63881_i, EC 2.4.1.58
   H(+) + UDP + galactosyl-(glucosyl)3-(heptosyl)3-Kdo2-lipid A-bisphosphate <=> UDP-D-glucose(2-) + galactosyl-(glucosyl)2-(heptosyl)3-Kdo2-lipid A-bisphosphate  (intracellular)

206. MNXR63880_i, EC 2.4.1.73
   H(+) + UDP + galactosyl-(glucosyl)2-(heptosyl)3-Kdo2-lipid A-bisphosphate <=> UDP-D-glucose(2-) + galactosyl-glucosyl-(heptosyl)3-Kdo2-lipid A-bisphosphate  (intracellular)

207. MNXR63879_i, EC 2.4.1.44
   H(+) + UDP + galactosyl-glucosyl-(heptosyl)3-Kdo2-lipid A-bisphosphate <=> UDP-alpha-D-galactose + glucosyl-(heptosyl)3-Kdo2-lipid A-bisphosphate  (intracellular)

208. MNXR37957_i, EC 2.7.1.-
   H(+) + ADP + glucosyl-(heptosyl)3-Kdo2-lipid A-bisphosphate <=> ATP + glucosyl-(heptosyl)3-Kdo2-lipid A-phosphate  (intracellular)

209. MNXR37956_i, EC 2.4.-.-
   H(+) + ADP + glucosyl-(heptosyl)3-Kdo2-lipid A-phosphate <=> ADP-L-glycero-beta-D-manno-heptose + glucosyl-(heptosyl)2-Kdo2-lipid A-phosphate  (intracellular)
   Genes: MetaCyc_GCM3_89_MONOMER

210. MNXR37955_i, EC 2.7.1.-
   H(+) + ADP + glucosyl-(heptosyl)2-Kdo2-lipid A-phosphate <=> ATP + glucosyl-(heptosyl)2-Kdo2-lipid A  (intracellular)

211. MNXR63878_i, EC 2.4.1.-
   H(+) + UDP + glucosyl-(heptosyl)2-Kdo2-lipid A <=> UDP-D-glucose(2-) + (heptosyl)2-Kdo2-lipid A  (intracellular)

212. MNXR37951_i, EC 2.-.-.-
   H(+) + ADP + (heptosyl)2-Kdo2-lipid A <=> ADP-L-glycero-beta-D-manno-heptose + heptosyl-Kdo2-lipid A  (intracellular)
   Genes: MetaCyc_GCM3_97_MONOMER

213. MNXR37961_i, EC 2.4.-.-
   H(+) + ADP + lipid A-core <=> ADP-L-glycero-beta-D-manno-heptose + galactosyl-(glucosyl)3-(heptosyl)3-Kdo2-lipid A-bisphosphate  (intracellular)

214. MNXR37953_i, EC 2.4.-.-
   2 H(+) + ADP-L-glycero-beta-D-manno-heptose + Kdo2-lipid A(6-) <=> ADP + heptosyl-Kdo2-lipid A  (intracellular)
   Genes: MetaCyc_GCM3_96_MONOMER

215. MNXR24189_i
   H(+) + heptosyl-Kdo2-lipid IVA + ADP <=> (KDO)2-lipid IVA + ADP-L-glycero-beta-D-manno-heptose  (intracellular)
   Genes: MetaCyc_GCM3_96_MONOMER

216. MNXR63367_i, EC 2.4.1.11
   a glucosylated glycogenin + UDP <=> a glucosylated glycogenin + UDP-D-glucose(2-)  (intracellular)
   Genes: MetaCyc_GCM3_3534_MONOMER

217. MNXR61575_i, EC 2.4.1.36
   H(+) + alpha-D-glucose 6-phosphate(2-) + GDP-D-glucose <=> H(+) + GDP(2-) + alpha,alpha-trehalose 6-phosphate(2-)  (intracellular)
   Genes: MetaCyc_GCM3_2406_MONOMER

218. Itaconate:CoA ligase (GDP-forming), EC 6.2.1.4
   H(+) + CoA + itaconate(2-) + GTP <=> itaconyl-CoA(5-) + GDP(2-) + phosphate  (intracellular)
   Genes: MetaCyc_GCM3_1219_MONOMER or MetaCyc_GCM3_1220_MONOMER

219. MNXR55552_i, EC 2.7.6.5
   H(+) + guanosine 3',5'-bis(diphosphate) + AMP <=> ATP + GDP(2-)  (intracellular)
   Genes: MetaCyc_GCM3_766_MONOMER

220. MNXR63988_i, EC 1.17.4.-
   H2O + dGDP + an oxidized NrdH glutaredoxin-like protein <=> GDP(2-) + a reduced NrdH glutaredoxin-like protein  (intracellular)

221. MNXR63987_i, EC 1.17.4.-
   H2O + dADP + an oxidized NrdH glutaredoxin-like protein <=> ADP + a reduced NrdH glutaredoxin-like protein  (intracellular)

222. MNXR62119_i, EC 1.17.4.-
   CDP + an oxidized NrdH glutaredoxin-like protein <=> H2O + dCDP + a reduced NrdH glutaredoxin-like protein  (intracellular)

223. MNXR63986_i, EC 1.17.4.-
   UDP + a reduced NrdH glutaredoxin-like protein <=> H2O + dUDP + an oxidized NrdH glutaredoxin-like protein  (intracellular)

224. MNXR22870_i, EC 2.4.1.-
   H(+) + alpha,alpha-trehalose 6-phosphate(2-) + ADP <=> alpha-D-glucose 6-phosphate(2-) + ADP-D-glucose  (intracellular)
   Genes: MetaCyc_GCM3_2406_MONOMER

225. MNXR61972_i, EC 2.4.1.21
   ADP + alpha-D-glucose <=> ADP-D-glucose + alpha-D-glucose  (intracellular)
   Genes: MetaCyc_GCM3_3534_MONOMER

226. MNXR13851_i, EC 3.2.1.28
   beta-D-glucose + alpha-D-glucose <=> alpha,alpha-trehalose + H2O  (intracellular)
   Genes: MetaCyc_GCM3_1606_MONOMER or MetaCyc_GCM3_3320_MONOMER

227. MNXR39720_i, EC 3.2.1.20
   H2O + alpha-maltotriose <=> beta-maltose + alpha-D-glucose  (intracellular)

228. MNXR39733_i
   beta-D-glucose + alpha-maltoheptaose <=> alpha-maltohexaose + beta-maltose  (intracellular)
   Genes: MetaCyc_GCM3_3524_MONOMER

229. MNXR39730_i, EC 2.4.1.25
   beta-D-glucose + alpha-maltotetraose <=> alpha-maltotriose + beta-maltose  (intracellular)
   Genes: MetaCyc_GCM3_3524_MONOMER

230. MNXR62566_i, EC 2.4.1.25
   linear maltodextrin + alpha-D-glucose <=> linear maltodextrin + beta-maltose  (intracellular)
   Genes: MetaCyc_GCM3_3524_MONOMER

231. 1,4-alpha-D-Glucan:orthophosphate alpha-D-glucosyltransferase, EC 2.4.1.1
   linear maltodextrin + phosphate <=> linear maltodextrin + alpha-D-glucose 1-phosphate(2-)  (intracellular)
   Genes: MetaCyc_GCM3_3525_MONOMER or MetaCyc_GCM3_3533_MONOMER

232. MNXR63885_i, EC 2.4.1.1
   phosphate + alpha-D-glucose <=> alpha-D-glucose 1-phosphate(2-) + alpha-D-glucose  (intracellular)
   Genes: MetaCyc_GCM3_3525_MONOMER or MetaCyc_GCM3_3533_MONOMER

233. MNXR22483_i, EC 2.4.1.25
   a long-linear glucan + alpha-D-glucose <=> a short glucan  (intracellular)
   Genes: MetaCyc_GCM3_3524_MONOMER

234. MNXR61970_i, EC 2.4.1.18
   alpha-D-glucose <=> glycogen  (intracellular)
   Genes: MetaCyc_GCM3_3537_MONOMER

235. MNXR37145_i, EC 2.4.1.1
   alpha-maltotetraose + alpha-D-glucose 1-phosphate(2-) <=> glycogen + phosphate  (intracellular)
   Genes: MetaCyc_GCM3_3525_MONOMER or MetaCyc_GCM3_3533_MONOMER

236. MNXR61973_i, EC 2.4.1.1
   limit dextrin + alpha-D-glucose 1-phosphate(2-) <=> glycogen + phosphate  (intracellular)
   Genes: MetaCyc_GCM3_3525_MONOMER or MetaCyc_GCM3_3533_MONOMER

237. MNXR61869_i, EC 3.2.1.1
   H2O + alpha-D-glucose <=> alpha-maltopentaose + alpha-D-glucose  (intracellular)
   Genes: MetaCyc_GCM3_2198_MONOMER

238. MNXR39737_i, EC 2.4.1.1
   alpha-maltotriose + alpha-D-glucose 1-phosphate(2-) <=> alpha-maltotetraose + phosphate  (intracellular)
   Genes: MetaCyc_GCM3_3525_MONOMER or MetaCyc_GCM3_3533_MONOMER

239. MNXR63884_i, EC 3.2.1.33
   H2O + limit dextrin <=> alpha-maltotetraose + a debranched limit dextrin  (intracellular)
   Genes: MetaCyc_GCM3_3536_MONOMER

240. MNXR19762_i, EC 3.2.1.33
   beta-D-glucose + a debranched limit dextrin <=> a limit dextrin with short branches + H2O  (intracellular)

241. MNXR63669_i, EC 2.4.1.25
   limit dextrin <=> a limit dextrin with short branches  (intracellular)
   Genes: MetaCyc_GCM3_3524_MONOMER

242. MNXR37839_i, EC 2.4.1.1
   alpha-D-glucose 1-phosphate(2-) <=> a debranched limit dextrin + phosphate  (intracellular)
   Genes: MetaCyc_GCM3_3525_MONOMER or MetaCyc_GCM3_3533_MONOMER

243. MNXR37560_i, EC 2.4.1.1
   a linear malto-oligosaccharide + phosphate <=> a linear malto-oligosaccharide + alpha-D-glucose 1-phosphate(2-)  (intracellular)
   Genes: MetaCyc_GCM3_3525_MONOMER or MetaCyc_GCM3_3533_MONOMER

244. MNXR37629_i, EC 2.4.1.1
   a long-linear glucan + phosphate <=> a long-linear glucan + alpha-D-glucose 1-phosphate(2-)  (intracellular)
   Genes: MetaCyc_GCM3_3525_MONOMER or MetaCyc_GCM3_3533_MONOMER

245. MNXR37313_i
   beta-D-glucose 1-phosphate(2-) <=> alpha-D-glucose 1-phosphate(2-)  (intracellular)

246. D-Glucose-1-phosphate phosphohydrolase, EC 3.1.3.10
   H2O + alpha-D-glucose 1-phosphate(2-) <=> D-glucopyranose + phosphate  (intracellular)
   Genes: MetaCyc_GCM3_1456_MONOMER

247. MNXR62592_i, EC 2.4.1.25
   alpha-maltotriose + glucan <=> D-glucopyranose + glucan  (intracellular)
   Genes: MetaCyc_GCM3_3524_MONOMER

248. MNXR63104_i, EC 3.2.1.21
   H2O + neolinustatin <=> beta-D-glucose + lotaustralin  (intracellular)
   Genes: MetaCyc_GCM3_524_MONOMER

249. MNXR23025_i, EC 3.2.1.21
   H2O + cis-beta-D-glucosyl-2-hydroxycinnamate <=> beta-D-glucose + cis-2-coumarate  (intracellular)
   Genes: MetaCyc_GCM3_524_MONOMER

250. cellobiose glucohydrolase, EC 3.2.1.108, 3.2.1.21, 3.2.1.74
   2 beta-D-glucose <=> beta-cellobiose + H2O  (intracellular)
   Genes: MetaCyc_GCM3_524_MONOMER

251. MNXR63102_i, EC 3.2.1.21
   H2O + (R)-4-hydroxymandelonitrile beta-D-glucoside <=> beta-D-glucose + hydrogen cyanide + 4-hydroxybenzaldehyde  (intracellular)
   Genes: MetaCyc_GCM3_524_MONOMER

252. MNXR63103_i, EC 3.2.1.21
   H2O + linustatin <=> beta-D-glucose + linamarin  (intracellular)
   Genes: MetaCyc_GCM3_524_MONOMER

253. MNXR61839_i, EC 3.2.1.86
   H2O + 6-phosphonato-beta-D-glucosyl-(1->4)-D-glucose(2-) <=> beta-D-glucose + beta-D-glucose 6-phosphate(2-)  (intracellular)
   Genes: MetaCyc_GCM3_523_MONOMER

254. MNXR49061_i, EC 3.2.1.21
   beta-D-glucose + a non glucosylated glucose acceptor <=> beta-D-glucoside + H2O  (intracellular)
   Genes: MetaCyc_GCM3_524_MONOMER or MetaCyc_GCM3_1285_MONOMER or MetaCyc_GCM3_1289_MONOMER

255. MNXR63188_i, EC 2.4.1.99
   beta-D-glucose + 1(F)-beta-D-fructosylsucrose <=> sucrose  (intracellular)

256. Sugar-phosphate phosphohydrolase, EC 3.1.3.23
   H2O + sugar phosphate <=> sucrose + phosphate  (intracellular)
   Genes: MetaCyc_GCM3_3316_MONOMER

257. MNXR63190_i, EC 2.4.1.-
   sucrose + 1(F)-beta-D-fructosylsucrose <=> sucrose + 6G-kestotriose  (intracellular)

258. MNXR63189_i, EC 2.4.1.100
   2 1(F)-beta-D-fructosylsucrose <=> sucrose + 1,1-kestotetraose  (intracellular)

259. MNXR63191_i, EC 2.4.1.10
   beta-D-glucose + 6-kestotriose <=> 2 sucrose  (intracellular)
   Genes: MetaCyc_GCM3_3760_MONOMER

260. MNXR37171_i, EC 2.4.1.10
   beta-D-glucose + fructan <=> fructan + sucrose  (intracellular)
   Genes: MetaCyc_GCM3_3760_MONOMER

261. MNXR63192_i, EC 2.4.1.10
   beta-D-glucose + 1,6-kestotetraose <=> sucrose + 1(F)-beta-D-fructosylsucrose  (intracellular)
   Genes: MetaCyc_GCM3_3760_MONOMER

262. MNXR63685_i, EC 2.4.1.10
   sucrose + 6-kestotriose <=> 6,6-kestotetraose + beta-D-glucose  (intracellular)

263. 3-Ketolactose galactohydrolase, EC 3.2.1.23
   H2O + 3'-ketolactose <=> beta-D-glucose + 3-keto-beta-D-galactose  (intracellular)
   Genes: MetaCyc_GCM3_949_MONOMER or MetaCyc_GCM3_954_MONOMER

264. MNXR63976_i, EC 3.2.1.86
   H2O + methyl β-D-glucoside 6-phosphate <=> methanol + beta-D-glucose 6-phosphate(2-)  (intracellular)
   Genes: MetaCyc_GCM3_523_MONOMER

265. MNXR19759_i, EC 3.2.1.26
   beta-D-fructofuranose + beta-D-glucose 6-phosphate(2-) <=> sucrose 6(F)-phosphate(2-) + H2O  (intracellular)
   Genes: MetaCyc_GCM3_1669_MONOMER

266. MNXR21362_i, EC 1.1.98.2
   6-O-phosphono-D-glucono-1,5-lactone + a reduced cofactor F420 <=> beta-D-glucose 6-phosphate(2-) + an oxidized factor F420  (intracellular)
   Genes: MetaCyc_GCM3_2104_MONOMER

267. MNXR37010_i, EC 1.1.1.200
   H(+) + beta-D-glucose 6-phosphate(2-) + NADPH <=> NADP(+) + D-sorbitol-6-phosphate  (intracellular)
   Genes: MetaCyc_GCM3_3137_MONOMER

268. MNXR20300_i, EC 1.3.1.34
   H(+) + trans-Δ2, cis-Δ4-decadienoyl-CoA + NADPH <=> NADP(+) + trans-dec-2-enoyl-CoA  (intracellular)
   Genes: MetaCyc_GCM3_3151_MONOMER

269. MNXR63112_i, EC 1.3.8.7
   an oxidized electron-transfer flavoprotein + decanoyl-CoA <=> a reduced electron-transfer flavoprotein + trans-dec-2-enoyl-CoA  (intracellular)
   Genes: MetaCyc_GCM3_43_MONOMER or MetaCyc_GCM3_920_MONOMER or MetaCyc_GCM3_1849_MONOMER

270. MNXR20309_i, EC 1.5.8.4
   H2O + an oxidized electron-transfer flavoprotein + N,N-dimethylglycine zwitterion <=> a reduced electron-transfer flavoprotein + sarcosine + formaldehyde  (intracellular)
   Genes: MetaCyc_GCM3_2236_MONOMER or MetaCyc_GCM3_3593_MONOMER

271. MNXR62459_i, EC 1.3.8.7
   an oxidized electron-transfer flavoprotein + a medium-chain 2,3,4-saturated fatty acyl CoA <=> a reduced electron-transfer flavoprotein + a medium-chain trans-2,3-dehydroacyl-CoA  (intracellular)
   Genes: MetaCyc_GCM3_43_MONOMER or MetaCyc_GCM3_920_MONOMER or MetaCyc_GCM3_1849_MONOMER

272. MNXR61857_i, EC 1.3.8.-
   an oxidized electron-transfer flavoprotein + a 2,3,4-saturated fatty acyl CoA <=> a reduced electron-transfer flavoprotein + a trans-2-enoyl-CoA  (intracellular)
   Genes: MetaCyc_GCM3_43_MONOMER or MetaCyc_GCM3_920_MONOMER or MetaCyc_GCM3_1849_MONOMER

273. MNXR24757_i, EC 1.5.8.3
   H2O + an oxidized electron-transfer flavoprotein + sarcosine <=> a reduced electron-transfer flavoprotein + glycine + formaldehyde  (intracellular)

274. methanol:hydrogen-peroxide oxidoreductase, EC 1.11.1.21, 1.11.1.6, 1.11.1.7
   2 H2O + formaldehyde <=> methanol + hydrogen peroxide  (intracellular)
   Genes: EAMY_1771 or EAMY_2158

275. MNXR62022_i, EC 3.1.1.61
   methanol + peptidyl-glutamate <=> a protein-L-glutamate--O5-methyl-ester + H2O  (intracellular)
   Genes: MetaCyc_GCM3_2138_MONOMER or MetaCyc_GCM3_2755_MONOMER

276. MNXR61903_i, EC 2.1.1.80
   S-adenosyl-L-methionine + peptidyl-glutamate <=> a protein-L-glutamate--O5-methyl-ester + S-adenosyl-L-homocysteine  (intracellular)
   Genes: MetaCyc_GCM3_2139_MONOMER or MetaCyc_GCM3_2754_MONOMER

277. S-adenosyl-L-methionine:tRNA 5-methylaminomethyl-2-thiouridine methyltransferase, EC 2.1.1.61
   H(+) + S-adenosyl-L-homocysteine + tRNA containing 5-methylaminomethyl-2-thiouridylate <=> S-adenosyl-L-methionine + a tRNA containing 5-aminomethyl-2-thiouridine  (intracellular)
   Genes: MetaCyc_GCM3_1588_MONOMER

278. MNXR20781_i, EC 1.97.1.-
   S-adenosyl-L-methionine + an inactive ribonucleoside triphosphate reductase <=> an active ribonucleoside triphosphate reductase + 5'-deoxyadenosine + L-methionine zwitterion  (intracellular)
   Genes: MetaCyc_GCM3_388_MONOMER

279. MNXR61744_i, EC 3.4.11.18
   H2O + a protein with N-terminal methionine <=> L-methionine zwitterion + a peptide  (intracellular)
   Genes: MetaCyc_GCM3_2824_MONOMER

280. MNXR61474_i, EC 1.8.4.12
   thioredoxin + a protein-L-methionine-(R)-S-oxide <=> thioredoxin disulfide + H2O + L-methionine zwitterion  (intracellular)
   Genes: MetaCyc_GCM3_2027_MONOMER

281. MNXR24120_i, EC 2.4.99.17
   2 H(+) + an epoxyqueuosine34 in tRNA + adenine + L-methionine zwitterion <=> a 7-aminomethyl-7-deazaguanosine34 in tRNA + S-adenosyl-L-methionine  (intracellular)
   Genes: MetaCyc_GCM3_991_MONOMER

282. MNXR63854_i, EC 2.4.2.29
   7-ammoniomethyl-7-deazaguanine + a guanine34 in tRNA <=> a 7-aminomethyl-7-deazaguanosine34 in tRNA + guanine  (intracellular)
   Genes: MetaCyc_GCM3_994_MONOMER

283. MNXR24172_i, EC 3.2.2.1
   H2O + guanosine <=> aldehydo-D-ribose + guanine  (intracellular)

284. MNXR24255_i
   beta-D-ribose <=> aldehydo-D-ribose  (intracellular)

285. MNXR20082_i, EC 3.2.2.7
   H2O + adenosine <=> adenine + aldehydo-D-ribose  (intracellular)
   Genes: MetaCyc_GCM3_3641_MONOMER

286. MNXR5507_i, EC 3.2.2.-
   H2O + cytidine <=> aldehydo-D-ribose + cytosine  (intracellular)

287. MNXR62118_i, EC 2.7.1.15
   H(+) + ADP + D-ribose 5-phosphate <=> aldehydo-D-ribose + ATP  (intracellular)
   Genes: MetaCyc_GCM3_22_MONOMER

288. MNXR6175_i, EC 3.2.2.3
   H2O + uridine <=> uracil + aldehydo-D-ribose  (intracellular)
   Genes: MetaCyc_GCM3_3641_MONOMER

289. MNXR24137_i, EC 3.2.2.27
   uracil + an AP(apurinic or apyrimidinic) site created by glycosylic bond cleavage <=> a DNA with uracil  (intracellular)
   Genes: MetaCyc_GCM3_2696_MONOMER

290. MNXR21687_i, EC 2.4.2.1
   5'-deoxy-5'-fluoroadenosine + phosphate <=> 5-fluoro-5-deoxy-D-ribose-1-phosphate + adenine  (intracellular)
   Genes: MetaCyc_GCM3_3041_MONOMER

291. MNXR21688_i, EC 5.3.1.-
   5-fluoro-5-deoxy-D-ribose-1-phosphate <=> 5-fluoro-5-deoxy-d-ribulose-1-phosphate  (intracellular)
   Genes: MetaCyc_GCM3_918_MONOMER

292. MNXR21689_i
   fluoroacetaldehyde + glycerone phosphate <=> 5-fluoro-5-deoxy-d-ribulose-1-phosphate  (intracellular)

293. MNXR21667_i, EC 2.4.2.1
   5'-chloro-5'-deoxyadenosine + phosphate <=> 5-chloro-5-deoxyribose 1-phosphate + adenine  (intracellular)
   Genes: MetaCyc_GCM3_3041_MONOMER

294. MNXR24277_i
   S-adenosyl-L-homocysteine + a methylated ribosomal protein L11 <=> S-adenosyl-L-methionine + a non-methylated ribosomal protein L11  (intracellular)
   Genes: MetaCyc_GCM3_299_MONOMER

295. MNXR21608_i, EC 2.1.1.182
   N6-dimethyladenine1518/N6-dimethyladenine1519in 16S rRNA + 4 S-adenosyl-L-homocysteine <=> adenine1518/adenine1519 in 16S rRNA + 4 S-adenosyl-L-methionine  (intracellular)
   Genes: MetaCyc_GCM3_2989_MONOMER

296. S-adenosyl-L-methionine:uroporphyrinogen-III C-methyltransferase, EC 2.1.1.107
   H(+) + S-adenosyl-L-homocysteine + precorrin-1(8-) <=> S-adenosyl-L-methionine + uroporphyrinogen III(8-)  (intracellular)
   Genes: MetaCyc_GCM3_197_MONOMER

297. MNXR6043_i, EC 2.1.1.107
   S-adenosyl-L-homocysteine + precorrin-2(7-) <=> S-adenosyl-L-methionine + precorrin-1(8-)  (intracellular)

298. MNXR5286_i, EC 2.1.1.107
   H(+) + 2 S-adenosyl-L-homocysteine + precorrin-2(7-) <=> 2 S-adenosyl-L-methionine + uroporphyrinogen III(8-)  (intracellular)
   Genes: MetaCyc_GCM3_197_MONOMER

299. MNXR64212_i, EC 2.1.1.35
   H(+) + S-adenosyl-L-homocysteine + a tRNA containing 5-methyluridine54 <=> S-adenosyl-L-methionine + a tRNA uridine54  (intracellular)
   Genes: MetaCyc_GCM3_154_MONOMER

300. S-adenosyl-L-methionine:fluoride adenosyltransferase, EC 2.5.1.63
   5'-deoxy-5'-fluoroadenosine + L-methionine zwitterion <=> S-adenosyl-L-methionine + fluoride  (intracellular)

301. R02961, EC 2.1.1.72
   H(+) + DNA-6-Methyl-Amino-Purines + S-adenosyl-L-homocysteine <=> DNA-Adenines + S-adenosyl-L-methionine  (intracellular)
   Genes: MetaCyc_GCM3_68_MONOMER

302. MNXR61481_i, EC 2.1.1.113
   H(+) + S-adenosyl-L-homocysteine + a DNA-N4-methylcytosine <=> DNA-Cytosines + S-adenosyl-L-methionine  (intracellular)
   Genes: MetaCyc_GCM3_68_MONOMER

303. MNXR19361_i, EC 2.1.1.77
   H(+) + S-adenosyl-L-homocysteine + a protein L-β-isoaspartate α-methyl ester <=> S-adenosyl-L-methionine + a [protein]-L-β-isoaspartate  (intracellular)
   Genes: MetaCyc_GCM3_794_MONOMER

304. MNXR49698_i, EC 2.1.1.-
   S-adenosyl-L-homocysteine + a methylated methyl acceptor <=> S-adenosyl-L-methionine + a demethylated methyl acceptor  (intracellular)

305. MNXR62389_i, EC 2.1.1.197
   S-adenosyl-L-homocysteine + malonyl-CoA methyl ester <=> S-adenosyl-L-methionine + malonyl-CoA  (intracellular)

306. MNXR63788_i, EC 2.3.1.41
   H(+) + a palmitoyl-[acp] + malonyl-CoA <=> a 3-oxo-stearoyl-[acp] + CoA + CO(2)  (intracellular)

307. MNXR23932_i, EC 1.1.1.100
   H(+) + a 3-oxo-stearoyl-[acp] + NADPH <=> a (R)-3-hydroxystearoyl-[acp] + NADP(+)  (intracellular)

308. MNXR23933_i, EC 4.2.1.59
   a trans-octadec-2-enoyl-[acp] + H2O <=> a (R)-3-hydroxystearoyl-[acp]  (intracellular)

309. MNXR22954_i, EC 1.3.1.34
   H(+) + NADP(+) + a trans-3-enoyl-CoA <=> a 2-trans-4-cis-dienoyl-CoA + NADPH  (intracellular)
   Genes: MetaCyc_GCM3_3151_MONOMER

310. MNXR3146_i, EC 1.1.1.86
   H(+) + (S)-2-hydroxy-2-ethyl-3-oxobutanoate + NADPH <=> (2R,3R)-2,3-dihydroxy-3-methylpentanoate + NADP(+)  (intracellular)
   Genes: MetaCyc_GCM3_171_MONOMER

311. MNXR24381_i, EC 1.3.1.-
   a (1'-hydroxy-3',5'-dioxo-2'-(3''-oxobutanoyl)cyclohexyl)-3,5-dioxohexanethioate-[PKS-acp] + NADPH <=> a (1',5'-dihydroxy-3'-oxo-2'-(3''-oxobutanoyl)cyclohexyl)-3,5-dioxohexanethioate-[PKS-acp] + NADP(+)  (intracellular)
   Genes: MetaCyc_GCM3_2030_MONOMER

312. MNXR64075_i, EC 1.1.1.100
   H(+) + a cis,cis-delta11,23-3-oxo-C42:2-[acp] + NADPH <=> a cis,cis-delta11,23-3-hydroxyC42:2-[acp] + NADP(+)  (intracellular)
   Genes: MetaCyc_GCM3_1528_MONOMER

313. MNXR23874_i, EC 1.1.1.100
   H(+) + NADPH + a 3-oxo-dodecanoyl-[acp] <=> a (R)-3-hydroxydodecanoyl-[acp] + NADP(+)  (intracellular)
   Genes: MetaCyc_GCM3_1528_MONOMER

314. MNXR23875_i, EC 4.2.1.59
   H2O + a trans dodec-2-enoyl-[acp] <=> a (R)-3-hydroxydodecanoyl-[acp]  (intracellular)

315. MNXR64058_i, EC 1.1.1.100
   H(+) + a cis,cis-delta5,17-3-oxo-C36:2-[acp] + NADPH <=> a cis,cis-delta5,17-3-hydroxyC36:2[acp] + NADP(+)  (intracellular)
   Genes: MetaCyc_GCM3_1528_MONOMER

316. MNXR64025_i, EC 1.1.1.100
   H(+) + a cis,cis-delta17,35-3-oxo-C54:2-[acp] + NADPH <=> a cis,cis-delta17,35-3-hydroxyC54:2-[acp] + NADP(+)  (intracellular)
   Genes: MetaCyc_GCM3_1528_MONOMER

317. MNXR23871_i, EC 1.1.1.100
   H(+) + NADPH + a 3-oxo-decanoyl-[acp] <=> NADP(+) + an (R)-3-hydroxydecanoyl-[acp]  (intracellular)
   Genes: MetaCyc_GCM3_1528_MONOMER

318. MNXR20342_i, EC 4.2.1.59
   H2O + a trans-Δ2-decenoyl-[acp] <=> an (R)-3-hydroxydecanoyl-[acp]  (intracellular)

319. MNXR64037_i, EC 1.1.1.100
   H(+) + a cis,cis-delta9,21-3-oxo-C40:2-[acp] + NADPH <=> a cis,cis-delta9,21-3-hydroxyC40:2-[acp] + NADP(+)  (intracellular)
   Genes: MetaCyc_GCM3_1528_MONOMER

320. MNXR23868_i, EC 1.1.1.100
   H(+) + NADPH + a 3-oxo-octanoyl-[acp] <=> a (R)-3-hydroxyoctanoyl-[acp] + NADP(+)  (intracellular)
   Genes: MetaCyc_GCM3_1528_MONOMER

321. MNXR20007_i, EC 4.2.1.59
   H2O + a trans oct-2-enoyl-[acp] <=> a (R)-3-hydroxyoctanoyl-[acp]  (intracellular)

322. MNXR24442_i, EC 1.1.1.100
   NADPH + a 3-oxo-behenoyl-[acp] <=> NADP(+) + a (R)-3-hydroxybehenoyl-[acp]  (intracellular)
   Genes: MetaCyc_GCM3_1528_MONOMER

323. MNXR24505_i, EC 4.2.1.-
   H2O + a trans-docos-2-enoyl-[acp] <=> a (R)-3-hydroxybehenoyl-[acp]  (intracellular)

324. MNXR64011_i, EC 1.1.1.100
   H(+) + a cis,cis-delta13,31-3-oxo-C50:2-[acp] + NADPH <=> a cis,cis-delta13,31-3-hydroxy C50:2-[acp] + NADP(+)  (intracellular)
   Genes: MetaCyc_GCM3_1528_MONOMER